One subsystem of AAA028E20 (joshamilton/Hamilton_acI_2017), a genome-scale metabolic model of an organism or community that the file does not name: 8 reactions and 5 genes.
The model file names no subsystems; reactions are grouped by the subsystem or pathway that their identifiers have in BiGG, VMH, KEGG or MetaCyc, so a group may be only a fragment of its pathway.

reaction | equation | compartment | EC | gene rule | PMID
3-Carboxy-3-hydroxy-4-methylpentanoate 3-methyl-2-oxobutanoate-lyase | 3-Methyl-2-oxobutanoate → 2-Isopropylmalate | cytosol | 2.3.3.13, 4.1.3.12 | AAA028E20_CDS_924 | -
2-Isopropylmalate hydro-lyase | 2-Isopropylmalate ⇌ 2-Isopropylmaleate | cytosol | 4.2.1.33 | AAA028E20_CDS_1318 | -
3-Isopropylmalate hydro-lyase | 3-Isopropylmalate ⇌ 2-Isopropylmaleate | cytosol | 4.2.1.33 | unknown gene and AAA028E20_CDS_1318 | -
2 3 Dihydroxy 3 methylpentanoate hydro lyase | 2,3-Dihydroxy-3-methylvalerate → 3MOP | cytosol | 4.2.1.9 | AAA028E20_CDS_1007 | -
3-Isopropylmalate:NAD+ oxidoreductase | 3-Isopropylmalate ⇌ 2-isopropyl-3-oxosuccinate | cytosol | 1.1.1.85 | AAA028E20_CDS_1306 | -
2 3 Dihydroxy 3 methylpentanoate NADP oxidoreductase | 2,3-Dihydroxy-3-methylvalerate ⇌ (R)-3-Hydroxy-3-methyl-2-oxopentanoate | cytosol | 1.1.1.86 | AAA028E20_CDS_1304 | -
(S)-2-Aceto-2-hydroxybutanoate:NADP+ oxidoreductase (isomerizing) | 2-Aceto-2-hydroxybutanoate ⇌ (R)-3-Hydroxy-3-methyl-2-oxopentanoate | cytosol | 1.1.1.86, 5.4.99.3 | AAA028E20_CDS_1304 | -
2 3 Dihydroxy 3 methylbutanoate NADP oxidoreductase | 2,3-Dihydroxy-isovalerate ⇌ 2-Oxo-3-hydroxyisovalerate | cytosol | 1.1.1.86 | AAA028E20_CDS_1304 | -

Subsystem: Valine, leucine and isoleucine biosynthesis